One subsystem of AGORA2 Escherichia coli P0302308 4, a genome-scale metabolic model of Escherichia coli P0302308 4, version 2.01: 127 reactions and 10 genes.

- 2-methylpropionyl-ACP,isobutyryl-ACP + H+ + Malonyl-[acyl-carrier protein] → 4-methyl-3-oxo-pentanoyl-ACP + acyl carrier protein + CO2 in the cytosol. 2-methylpropionyl-ACPmalonyl-[acyl-carrier-protein] C-acyltransferase (decarboxylating) (EC 2.3.1.41), encoded by ECP03023084_RS15835 and ECP03023084_RS15855.
- 4-methyl-3-oxo-pentanoyl-ACP + H+ + NADPH ⇌ 4-methyl-3-hydroxy-pentanoyl-ACP + NADP+ in the cytosol. 4-methyl-3-oxo-pentanoyl-ACPNADP+ oxidoreductase (EC 1.1.1.100), encoded by ECP03023084_RS01145 or ECP03023084_RS15845.
- 3-methylbutanoyl-ACP,isovaleryl-ACP + H+ + Malonyl-[acyl-carrier protein] → 5-methyl-3-oxo-hexanoyl-ACP + acyl carrier protein + CO2 in the cytosol. 3-methylbutanoyl-ACPmalonyl-[acyl-carrier-protein] C-acyltransferase (decarboxylating) (EC 2.3.1.41), encoded by ECP03023084_RS15835 and ECP03023084_RS15855.
- 5-methyl-3-oxo-hexanoyl-ACP + H+ + NADPH ⇌ 5-methyl-3-hydroxy-hexanoyl-ACP + NADP+ in the cytosol. 5-methyl-3-oxo-hexanoyl-ACPNADP+ oxidoreductase (EC 1.1.1.100), encoded by ECP03023084_RS01145 or ECP03023084_RS15845.
- 5-methyl-3-hydroxy-hexanoyl-ACP → 5-methyl-trans-hex-2-enoyl-ACP + H2O in the cytosol. 5-methyl-3-hydroxy-hexanoyl-ACP hydro-lyase (EC 4.2.1.59), no gene assigned.
- 5-methyl-trans-hex-2-enoyl-ACP + H+ + NADH → 5-methyl-hexanoyl-ACP + NAD+ in the cytosol. 5-methyl-trans-hex-2-enoyl-ACPNAD+ oxidoreductase (A-specific) (EC 1.3.1.9), encoded by ECP03023084_RS14960.
- 5-methyl-hexanoyl-ACP + H+ + Malonyl-[acyl-carrier protein] → 7-methyl-3-oxo-octanoyl-ACP + acyl carrier protein + CO2 in the cytosol. 5-methyl-hexanoyl-ACPmalonyl-[acyl-carrier-protein] C-acyltransferase (decarboxylating) (EC 2.3.1.41), encoded by ECP03023084_RS15855 and ECP03023084_RS15835.
- 7-methyl-3-oxo-octanoyl-ACP + H+ + NADPH ⇌ 7-methyl-3-hydroxy-octanoyl-ACP + NADP+ in the cytosol. 7-methyl-3-oxo-octanoyl-ACPNADP+ oxidoreductase (EC 1.1.1.100), encoded by ECP03023084_RS15845 or ECP03023084_RS01145.
- 7-methyl-3-hydroxy-octanoyl-ACP → 7-methyl-trans-oct-2-enoyl-ACP + H2O in the cytosol. 7-methyl-3-hydroxy-octanoyl-ACP hydro-lyase (EC 4.2.1.59), no gene assigned.
- 7-methyl-trans-oct-2-enoyl-ACP + H+ + NADH → 7-methyl-octanoyl-ACP + NAD+ in the cytosol. 7-methyl-trans-oct-2-enoyl-ACPNAD+ oxidoreductase (A-specific) (EC 1.3.1.9), encoded by ECP03023084_RS14960.
- 7-methyl-octanoyl-ACP + H+ + Malonyl-[acyl-carrier protein] → 9-methyl-3-oxo-decanoyl-ACP + acyl carrier protein + CO2 in the cytosol. 7-methyl-octanoyl-ACPmalonyl-[acyl-carrier-protein] C-acyltransferase (decarboxylating) (EC 2.3.1.41), encoded by ECP03023084_RS15855 and ECP03023084_RS15835.
- 9-methyl-3-oxo-decanoyl-ACP + H+ + NADPH ⇌ 9-methyl-3-hydroxy-decanoyl-ACP + NADP+ in the cytosol. 9-methyl-3-oxo-decanoyl-ACPNADP+ oxidoreductase (EC 1.1.1.100), encoded by ECP03023084_RS01145 or ECP03023084_RS15845.
- 9-methyl-3-hydroxy-decanoyl-ACP → 9-methyl-trans-dec-2-enoyl-ACP + H2O in the cytosol. 9-methyl-3-hydroxy-decanoyl-ACP hydro-lyase (EC 4.2.1.59), no gene assigned.
- 9-methyl-trans-dec-2-enoyl-ACP + H+ + NADH → 9-methyl-decanoyl-ACP + NAD+ in the cytosol. 9-methyl-trans-dec-2-enoyl-ACPNAD+ oxidoreductase (A-specific) (EC 1.3.1.9), encoded by ECP03023084_RS14960.
- 9-methyl-decanoyl-ACP + H+ + Malonyl-[acyl-carrier protein] → 11-methyl-3-oxo-dodecanoyl-ACP + acyl carrier protein + CO2 in the cytosol. 9-methyl-decanoyl-ACPmalonyl-[acyl-carrier-protein] C-acyltransferase (decarboxylating) (EC 2.3.1.41), encoded by ECP03023084_RS15855 and ECP03023084_RS15835.
- 11-methyl-3-oxo-dodecanoyl-ACP + H+ + NADPH ⇌ 11-methyl-3-hydroxy-dodecanoyl-ACP + NADP+ in the cytosol. 11-methyl-3-oxo-dodecanoyl-ACPNADP+ oxidoreductase (EC 1.1.1.100), encoded by ECP03023084_RS01145 or ECP03023084_RS15845.
- 11-methyl-3-hydroxy-dodecanoyl-ACP → 11-methyl-trans-dodec-2-enoyl-ACP + H2O in the cytosol. 11-methyl-3-hydroxy-dodecanoyl-ACP hydro-lyase (EC 4.2.1.59), no gene assigned.
- 11-methyl-trans-dodec-2-enoyl-ACP + H+ + NADH → 11-methyl-dodecanoyl-ACP + NAD+ in the cytosol. 11-methyl-trans-dodec-2-enoyl-ACPNAD+ oxidoreductase (A-specific) (EC 1.3.1.9), encoded by ECP03023084_RS14960.
- 11-methyl-dodecanoyl-ACP + H+ + Malonyl-[acyl-carrier protein] → 13-methyl-3-oxo-tetra-decanoyl-ACP + acyl carrier protein + CO2 in the cytosol. 11-methyl-dodecanoyl-ACPmalonyl-[acyl-carrier-protein] C-acyltransferase (decarboxylating) (EC 2.3.1.41), encoded by ECP03023084_RS15855 and ECP03023084_RS15835.
- 13-methyl-3-oxo-tetra-decanoyl-ACP + H+ + NADPH ⇌ 13-methyl-3-hydroxy-tetra-decanoyl-ACP + NADP+ in the cytosol. 13-methyl-3-oxo-tetra-decanoyl-ACPNADP+ oxidoreductase (EC 1.1.1.100), encoded by ECP03023084_RS01145 or ECP03023084_RS15845.
- 13-methyl-3-hydroxy-tetra-decanoyl-ACP → 13-methyl-trans-tetra-dec-2-enoyl-ACP + H2O in the cytosol. 13-methyl-3-hydroxy-tetra-decanoyl-ACP hydro-lyase (EC 4.2.1.59), no gene assigned.
- 13-methyl-trans-tetra-dec-2-enoyl-ACP + H+ + NADH → 13-methyl-tetra-decanoyl-ACP + NAD+ in the cytosol. 13-methyl-trans-tetra-dec-2-enoyl-ACPNAD+ oxidoreductase (A-specific) (EC 1.3.1.9), encoded by ECP03023084_RS14960.
- 13-methyl-tetra-decanoyl-ACP + H+ + Malonyl-[acyl-carrier protein] → 15-methyl-3-oxo-hexa-decanoyl-ACP + acyl carrier protein + CO2 in the cytosol. 13-methyl-tetra-decanoyl-ACPmalonyl-[acyl-carrier-protein] C-acyltransferase (decarboxylating) (EC 2.3.1.41), encoded by ECP03023084_RS15835 and ECP03023084_RS15855.
- 15-methyl-3-oxo-hexa-decanoyl-ACP + H+ + NADPH ⇌ 15-methyl-3-hydroxy-hexa-decanoyl-ACP + NADP+ in the cytosol. 15-methyl-3-oxo-hexa-decanoyl-ACPNADP+ oxidoreductase (EC 1.1.1.100), encoded by ECP03023084_RS15845 or ECP03023084_RS01145.
- 15-methyl-3-hydroxy-hexa-decanoyl-ACP → 15-methyl-trans-hexa-dec-2-enoyl-ACP + H2O in the cytosol. 15-methyl-3-hydroxy-hexa-decanoyl-ACP hydro-lyase (EC 4.2.1.59), no gene assigned.
- 15-methyl-trans-hexa-dec-2-enoyl-ACP + H+ + NADH → 15-methyl-hexa-decanoyl-ACP + NAD+ in the cytosol. 15-methyl-trans-hexa-dec-2-enoyl-ACPNAD+ oxidoreductase (A-specific) (EC 1.3.1.9), encoded by ECP03023084_RS14960.
- 2-methylbutanoyl-ACP,2-methylbutyryl-ACP + H+ + Malonyl-[acyl-carrier protein] → 4-methyl-3-oxo-hexanoyl-ACP + acyl carrier protein + CO2 in the cytosol. 4-methyl-3-oxo-hexanoyl-ACPmalonyl-[acyl-carrier-protein] C-acyltransferase (decarboxylating) (EC 2.3.1.41), encoded by ECP03023084_RS15835 and ECP03023084_RS15855.
- 4-methyl-3-oxo-hexanoyl-ACP + H+ + NADPH ⇌ 4-methyl-3-hydroxy-hexanoyl-ACP + NADP+ in the cytosol. 4-methyl-3-oxo-hexanoyl-ACPNADP+ oxidoreductase (EC 1.1.1.100), encoded by ECP03023084_RS15845 or ECP03023084_RS01145.
- 4-methyl-3-hydroxy-hexanoyl-ACP → 4-methyl-trans-hex-2-enoyl-ACP + H2O in the cytosol. 4-methyl-3-hydroxy-hexanoyl-ACP hydro-lyase (EC 4.2.1.59), no gene assigned.
- 4-methyl-trans-hex-2-enoyl-ACP + H+ + NADH → 4-methyl-hexanoyl-ACP + NAD+ in the cytosol. 4-methyl-trans-hex-2-enoyl-ACPNAD+ oxidoreductase (A-specific) (EC 1.3.1.9), encoded by ECP03023084_RS14960.
- 4-methyl-hexanoyl-ACP + H+ + Malonyl-[acyl-carrier protein] → 6-methyl-3-oxo-octanoyl-ACP + acyl carrier protein + CO2 in the cytosol. 4-methyl-hexanoyl-ACPmalonyl-[acyl-carrier-protein] C-acyltransferase (decarboxylating) (EC 2.3.1.41), encoded by ECP03023084_RS15855 and ECP03023084_RS15835.
- 6-methyl-3-oxo-octanoyl-ACP + H+ + NADPH ⇌ 6-methyl-3-hydroxy-octanoyl-ACP + NADP+ in the cytosol. 6-methyl-3-oxo-octanoyl-ACPNADP+ oxidoreductase (EC 1.1.1.100), encoded by ECP03023084_RS01145 or ECP03023084_RS15845.
- 6-methyl-3-hydroxy-octanoyl-ACP → 6-methyl-trans-oct-2-enoyl-ACP + H2O in the cytosol. 6-methyl-3-hydroxy-octanoyl-ACP hydro-lyase (EC 4.2.1.59), no gene assigned.
- 6-methyl-trans-oct-2-enoyl-ACP + H+ + NADH → 6-methyl-octanoyl-ACP + NAD+ in the cytosol. 6-methyl-trans-oct-2-enoyl-ACPNAD+ oxidoreductase (A-specific) (EC 1.3.1.9), encoded by ECP03023084_RS14960.
- 6-methyl-octanoyl-ACP + H+ + Malonyl-[acyl-carrier protein] → 8-methyl-3-oxo-decanoyl-ACP + acyl carrier protein + CO2 in the cytosol. 6-methyl-octanoyl-ACPmalonyl-[acyl-carrier-protein] C-acyltransferase (decarboxylating) (EC 2.3.1.41), encoded by ECP03023084_RS15835 and ECP03023084_RS15855.
- 8-methyl-3-oxo-decanoyl-ACP + H+ + NADPH ⇌ 8-methyl-3-hydroxy-decanoyl-ACP + NADP+ in the cytosol. 8-methyl-3-oxo-decanoyl-ACPNADP+ oxidoreductase (EC 1.1.1.100), encoded by ECP03023084_RS01145 or ECP03023084_RS15845.
- 8-methyl-3-hydroxy-decanoyl-ACP → 8-methyl-trans-dec-2-enoyl-ACP + H2O in the cytosol. 8-methyl-3-hydroxy-decanoyl-ACP hydro-lyase (EC 4.2.1.59), no gene assigned.
- 8-methyl-trans-dec-2-enoyl-ACP + H+ + NADH → 8-methyl-decanoyl-ACP + NAD+ in the cytosol. 8-methyl-trans-dec-2-enoyl-ACPNAD+ oxidoreductase (A-specific) (EC 1.3.1.9), encoded by ECP03023084_RS14960.
- 8-methyl-decanoyl-ACP + H+ + Malonyl-[acyl-carrier protein] → 10-methyl-3-oxo-dodecanoyl-ACP + acyl carrier protein + CO2 in the cytosol. 8-methyl-decanoyl-ACPmalonyl-[acyl-carrier-protein] C-acyltransferase (decarboxylating) (EC 2.3.1.41), encoded by ECP03023084_RS15855 and ECP03023084_RS15835.
- 10-methyl-3-oxo-dodecanoyl-ACP + H+ + NADPH ⇌ 10-methyl-3-hydroxy-dodecanoyl-ACP + NADP+ in the cytosol. 10-methyl-3-oxo-dodecanoyl-ACPNADP+ oxidoreductase (EC 1.1.1.100), encoded by ECP03023084_RS01145 or ECP03023084_RS15845.
- 10-methyl-3-hydroxy-dodecanoyl-ACP → 10-methyl-trans-dodec-2-enoyl-ACP + H2O in the cytosol. 10-methyl-3-hydroxy-dodecanoyl-ACP hydro-lyase (EC 4.2.1.59), no gene assigned.
- 10-methyl-trans-dodec-2-enoyl-ACP + H+ + NADH → 10-methyl-dodecanoyl-ACP + NAD+ in the cytosol. 10-methyl-trans-dodec-2-enoyl-ACPNAD+ oxidoreductase (A-specific) (EC 1.3.1.9), encoded by ECP03023084_RS14960.
- 10-methyl-dodecanoyl-ACP + H+ + Malonyl-[acyl-carrier protein] → 12-methyl-3-oxo-tetra-decanoyl-ACP + acyl carrier protein + CO2 in the cytosol. 10-methyl-dodecanoyl-ACPmalonyl-[acyl-carrier-protein] C-acyltransferase (decarboxylating) (EC 2.3.1.41), encoded by ECP03023084_RS15855 and ECP03023084_RS15835.
- 12-methyl-3-oxo-tetra-decanoyl-ACP + H+ + NADPH ⇌ 12-methyl-3-hydroxy-tetra-decanoyl-ACP + NADP+ in the cytosol. 12-methyl-3-oxo-tetra-decanoyl-ACPNADP+ oxidoreductase (EC 1.1.1.100), encoded by ECP03023084_RS01145 or ECP03023084_RS15845.
- 12-methyl-3-hydroxy-tetra-decanoyl-ACP → 12-methyl-trans-tetra-dec-2-enoyl-ACP + H2O in the cytosol. 12-methyl-3-hydroxy-tetra-decanoyl-ACP hydro-lyase (EC 4.2.1.59), no gene assigned.
- 12-methyl-trans-tetra-dec-2-enoyl-ACP + H+ + NADH → 12-methyl-tetra-decanoyl-ACP + NAD+ in the cytosol. 12-methyl-trans-tetra-dec-2-enoyl-ACPNAD+ oxidoreductase (A-specific) (EC 1.3.1.9), encoded by ECP03023084_RS14960.
- 12-methyl-tetra-decanoyl-ACP + H+ + Malonyl-[acyl-carrier protein] → 14-methyl-3-oxo-hexa-decanoyl-ACP + acyl carrier protein + CO2 in the cytosol. 12-methyl-tetra-decanoyl-ACPmalonyl-[acyl-carrier-protein] C-acyltransferase (decarboxylating) (EC 2.3.1.41), encoded by ECP03023084_RS15855 and ECP03023084_RS15835.
- 14-methyl-3-oxo-hexa-decanoyl-ACP + H+ + NADPH ⇌ 14-methyl-3-hydroxy-hexa-decanoyl-ACP + NADP+ in the cytosol. 14-methyl-3-oxo-hexa-decanoyl-ACPNADP+ oxidoreductase (EC 1.1.1.100), encoded by ECP03023084_RS01145 or ECP03023084_RS15845.
- 14-methyl-3-hydroxy-hexa-decanoyl-ACP → 14-methyl-trans-hexa-dec-2-enoyl-ACP + H2O in the cytosol. 14-methyl-3-hydroxy-hexa-decanoyl-ACP hydro-lyase (EC 4.2.1.59), no gene assigned.
- 14-methyl-trans-hexa-dec-2-enoyl-ACP + H+ + NADH → 14-methyl-hexa-decanoyl-ACP + NAD+ in the cytosol. 14-methyl-trans-hexa-dec-2-enoyl-ACPNAD+ oxidoreductase (A-specific) (EC 1.3.1.9), encoded by ECP03023084_RS14960.
- 10-methyl-trans-undec-2-enoyl-ACP + H+ + NADH → 10-methyl-undecanoyl-ACP + NAD+ in the cytosol. 10-methyl-trans-undec-2-enoyl-ACPNAD+ oxidoreductase (A-specific) (EC 1.3.1.9), encoded by ECP03023084_RS14960.
- 10-methyl-undecanoyl-ACP + H+ + Malonyl-[acyl-carrier protein] → 12-methyl-3-oxo-tridecanoyl-ACP + acyl carrier protein + CO2 in the cytosol. 10-methyl-undecanoyl-ACPmalonyl-[acyl-carrier-protein] C-acyltransferase (decarboxylating) (EC 2.3.1.41), encoded by ECP03023084_RS15835 and ECP03023084_RS15855.
- 12-methyl-3-oxo-tridecanoyl-ACP + H+ + NADPH ⇌ 12-methyl-3-hydroxy-tridecanoyl-ACP + NADP+ in the cytosol. 12-methyl-3-oxo-tridecanoyl-ACPNADP+ oxidoreductase (EC 1.1.1.100), encoded by ECP03023084_RS15845 or ECP03023084_RS01145.
- 12-methyl-trans-tridec-2-enoyl-ACP + H+ + NADH → 12-methyl-tridecanoyl-ACP + NAD+ in the cytosol. 12-methyl-trans-tridec-2-enoyl-ACPNAD+ oxidoreductase (A-specific) (EC 1.3.1.9), encoded by ECP03023084_RS14960.
- 12-methyl-tridecanoyl-ACP + H+ + Malonyl-[acyl-carrier protein] → 14-methyl-3-oxo-pentadecanoyl-ACP + acyl carrier protein + CO2 in the cytosol. 12-methyl-tridecanoyl-ACPmalonyl-[acyl-carrier-protein] C-acyltransferase (decarboxylating) (EC 2.3.1.41), encoded by ECP03023084_RS15835 and ECP03023084_RS15855.
- 14-methyl-3-oxo-pentadecanoyl-ACP + H+ + NADPH ⇌ 14-methyl-3-hydroxy-pentadecanoyl-ACP + NADP+ in the cytosol. 14-methyl-3-oxo-pentadecanoyl-ACPNADP+ oxidoreductase (EC 1.1.1.100), encoded by ECP03023084_RS01145 or ECP03023084_RS15845.
- 14-methyl-trans-pentadec-2-enoyl-ACP + H+ + NADH → 14-methyl-pentadecanoyl-ACP + NAD+ in the cytosol. 14-methyl-trans-pentadec-2-enoyl-ACPNAD+ oxidoreductase (A-specific) (EC 1.3.1.9), encoded by ECP03023084_RS14960.
- 4-methyl-trans-pent-2-enoyl-ACP + H+ + NADH → 4-methyl-pentanoyl-ACP + NAD+ in the cytosol. 4-methyl-trans-pent-2-enoyl-ACPNAD+ oxidoreductase (A-specific) (EC 1.3.1.9), encoded by ECP03023084_RS14960.
- 4-methyl-pentanoyl-ACP + H+ + Malonyl-[acyl-carrier protein] → 6-methyl-3-oxo-heptanoyl-ACP + acyl carrier protein + CO2 in the cytosol. 4-methyl-pentanoyl-ACPmalonyl-[acyl-carrier-protein] C-acyltransferase (decarboxylating) (EC 2.3.1.41), encoded by ECP03023084_RS15855 and ECP03023084_RS15835.
- 6-methyl-3-oxo-heptanoyl-ACP + H+ + NADPH ⇌ 6-methyl-3-hydroxy-heptanoyl-ACP + NADP+ in the cytosol. 6-methyl-3-oxo-heptanoyl-ACPNADP+ oxidoreductase (EC 1.1.1.100), encoded by ECP03023084_RS01145 or ECP03023084_RS15845.
- 6-methyl-trans-hept-2-enoyl-ACP + H+ + NADH → 6-methyl-heptanoyl-ACP + NAD+ in the cytosol. 6-methyl-trans-hept-2-enoyl-ACPNAD+ oxidoreductase (A-specific) (EC 1.3.1.9), encoded by ECP03023084_RS14960.
- 6-methyl-heptanoyl-ACP + H+ + Malonyl-[acyl-carrier protein] → 8-methyl-3-oxo-nonanoyl-ACP + acyl carrier protein + CO2 in the cytosol. 6-methyl-heptanoyl-ACPmalonyl-[acyl-carrier-protein] C-acyltransferase (decarboxylating) (EC 2.3.1.41), encoded by ECP03023084_RS15835 and ECP03023084_RS15855.
- 8-methyl-3-oxo-nonanoyl-ACP + H+ + NADPH ⇌ 8-methyl-3-hydroxy-nonanoyl-ACP + NADP+ in the cytosol. 8-methyl-3-oxo-nonanoyl-ACPNADP+ oxidoreductase (EC 1.1.1.100), encoded by ECP03023084_RS01145 or ECP03023084_RS15845.
- 8-methyl-trans-non-2-enoyl-ACP + H+ + NADH → 8-methyl-nonanoyl-ACP + NAD+ in the cytosol. 8-methyl-trans-non-2-enoyl-ACPNAD+ oxidoreductase (A-specific) (EC 1.3.1.9), encoded by ECP03023084_RS14960.
- 8-methyl-nonanoyl-ACP + H+ + Malonyl-[acyl-carrier protein] → 10-methyl-3-oxo-undecanoyl-ACP + acyl carrier protein + CO2 in the cytosol. 8-methyl-nonanoyl-ACPmalonyl-[acyl-carrier-protein] C-acyltransferase (decarboxylating) (EC 2.3.1.41), encoded by ECP03023084_RS15855 and ECP03023084_RS15835.
- 10-methyl-3-oxo-undecanoyl-ACP + H+ + NADPH ⇌ 10-methyl-3-hydroxy-undecanoyl-ACP + NADP+ in the cytosol. 10-methyl-3-oxo-undecanoyl-ACPNADP+ oxidoreductase (EC 1.1.1.100), encoded by ECP03023084_RS01145 or ECP03023084_RS15845.
- 2-Methylprop-2-enoyl-CoA + H2O → (S)-3-Hydroxyisobutyryl-CoA in the cytosol. 3-hydroxyacyl-CoA dehydratase (3-hydroxyisobutyryl-CoA) (EC 4.2.1.17), encoded by ECP03023084_RS02865 or ECP03023084_RS10040.
- (R)-3-hydroxybutanoyl-CoA(4-) ⇌ crotonoyl-CoA(4-) + H2O in the cytosol. 3-hydroxyacyl-CoA ((R)-3-hydroxybutanoyl-CoA) (EC 4.2.1.55), encoded by ECP03023084_RS01155.
- (S)-3-hydroxybutanoyl-CoA(4-) ⇌ crotonoyl-CoA(4-) + H2O in the cytosol. 3-hydroxyacyl-CoA dehydratase (3-hydroxybutanoyl-CoA) (EC 4.2.1.17), encoded by ECP03023084_RS02865 or ECP03023084_RS10040.
- 2-methylcrotonoyl-CoA(4-) + H2O ⇌ (2S,3S)-3-hydroxy-2-methylbutanoyl-CoA(4-) in the cytosol. 2-Methylprop-2-enoyl-CoA (2-Methylbut-2-enoyl-CoA) (EC 4.2.1.17), encoded by ECP03023084_RS02865 or ECP03023084_RS10040.
- (2S,3S)-3-hydroxy-2-methylbutanoyl-CoA(4-) + NAD+ ⇌ 2-methylacetoacetyl-CoA(4-) + H+ + NADH in the cytosol. 3-hydroxyacyl-CoA dehydrogenase (2-Methylacetoacetyl-CoA) (EC 1.1.1.35), encoded by unknown gene and (ECP03023084_RS02865 or ECP03023084_RS10040).
- ATP + CoA + tetradecanoate (n-C14:0) → AMP + Diphosphate + Tetradecanoyl-CoA (n-C14:0CoA) in the cytosol. Fatty-Acid- Coenzyme A Ligase (Tetradecanoate) (EC 6.2.1.3), encoded by ECP03023084_RS12655.
- ATP + CoA + Hexadecanoate (n-C16:0) → AMP + Palmitoyl-CoA (n-C16:0CoA) + Diphosphate in the cytosol. C160 Fatty Acid Activation (EC 6.2.1.3), encoded by ECP03023084_RS12655.
- ATP + CoA + Hexadecenoate (n-C16:1) ⇌ AMP + Hexadecenoyl-CoA (n-C16:1CoA) + Diphosphate in the cytosol. Fatty-Acid- Coenzyme A Ligase (Hexadecenoate), encoded by ECP03023084_RS12655.
- ATP + CoA + octadecanoate (n-C18:0) → AMP + Diphosphate + Stearoyl-CoA (n-C18:0CoA) in the cytosol. C180 Fatty Acid Activation (EC 6.2.1.3), encoded by ECP03023084_RS12655.
- ATP + CoA + octadecenoate (n-C18:1) → AMP + Octadecenoyl-CoA (n-C18:1CoA) + Diphosphate in the cytosol. C181 Fatty Acid Activation (EC 6.2.1.3), encoded by ECP03023084_RS12655.
- ATP + CoA + Fatty acid (Anteiso-C15:0) ⇌ fa4coa,Anteiso-C15:0 CoA Anteisopentadecanoyl-CoA + AMP + Diphosphate in the cytosol. fatty-acid--CoA ligase (ANTEISO15) (EC 6.2.1.3), encoded by ECP03023084_RS12655.
- ATP + CoA + Fatty acid (Anteiso-C17:0) ⇌ fa12coa,Anteiso-C17:0 CoA Anteisoheptadecanoyl-CoA + AMP + Diphosphate in the cytosol. fatty-acid--CoA ligase (ANTEISO17) (EC 6.2.1.3), encoded by ECP03023084_RS12655.
- ATP + CoA + Fatty acid (Iso-C14:0) ⇌ AMP + fa1coa,Iso-C14:0 CoA Isotetradecanoyl-CoA + Diphosphate in the cytosol. fatty-acid--CoA ligase (ISO14) (EC 6.2.1.3), encoded by ECP03023084_RS12655.
- ATP + CoA + Fatty acid (Iso-C15:0) ⇌ AMP + fa3coa,Iso-C15:0 CoA Isopentadecanoyl-CoA + Diphosphate in the cytosol. fatty-acid--CoA ligase (ISO15) (EC 6.2.1.3), encoded by ECP03023084_RS12655.
- ATP + CoA + Fatty acid (iso-C16:0) ⇌ AMP + fa6coa,Iso-C16:0 CoA Isohexadecanoyl-CoA + Diphosphate in the cytosol. fatty-acid--CoA ligase (ISO16) (EC 6.2.1.3), encoded by ECP03023084_RS12655.
- ATP + CoA + Fatty acid (Iso-C17:0) ⇌ AMP + fa11coa, Iso-C17:0 CoA Isoheptadecanoyl-CoA + Diphosphate in the cytosol. fatty-acid--CoA ligase (ISO17) (EC 6.2.1.3), encoded by ECP03023084_RS12655.
- Acetoacetyl-CoA + H+ + NADH ⇌ (S)-3-hydroxybutanoyl-CoA(4-) + NAD+ in the cytosol. 3-hydroxyacyl-CoA dehydrogenase (acetoacetyl-CoA) (EC 1.1.1.35), encoded by unknown gene and (ECP03023084_RS02865 or ECP03023084_RS10040).
- 3-Oxohexanoyl-CoA + H+ + NADH ⇌ (S)-3-Hydroxyhexanoyl-CoA + NAD+ in the cytosol. 3-hydroxyacyl-CoA dehydrogenase (3-oxohexanoyl-CoA) (EC 1.1.1.35), encoded by (ECP03023084_RS10040 or ECP03023084_RS02865) and unknown gene.
- 3-Oxooctanoyl-CoA + H+ + NADH ⇌ (S)-3-Hydroxyoctanoyl-CoA + NAD+ in the cytosol. 3-hydroxyacyl-CoA dehydrogenase (3-oxooctanoyl-CoA) (EC 1.1.1.35), encoded by unknown gene and (ECP03023084_RS02865 or ECP03023084_RS10040).
- (S)-3-Hydroxyoctanoyl-CoA ⇌ H2O + trans-Oct-2-enoyl-CoA in the cytosol. 3-hydroxyacyl-CoA dehydratase (3-hydroxyoctanoyl-CoA) (EC 4.2.1.17), encoded by ECP03023084_RS02865 or ECP03023084_RS10040.
- 3-Oxodecanoyl-CoA + H+ + NADH ⇌ (S)-3-Hydroxydecanoyl-CoA + NAD+ in the cytosol. 3-hydroxyacyl-CoA dehydrogenase (3-oxodecanoyl-CoA) (EC 1.1.1.35), encoded by (ECP03023084_RS10040 or ECP03023084_RS02865) and unknown gene.
- (S)-3-Hydroxydecanoyl-CoA ⇌ trans-Dec-2-enoyl-CoA + H2O in the cytosol. 3-hydroxyacyl-CoA dehydratase (3-hydroxydecanoyl-CoA) (EC 4.2.1.17), encoded by ECP03023084_RS10040 or ECP03023084_RS02865.
- 3-Oxododecanoyl-CoA + H+ + NADH ⇌ (S)-3-Hydroxydodecanoyl-CoA + NAD+ in the cytosol. 3-hydroxyacyl-CoA dehydrogenase (3-oxododecanoyl-CoA) (EC 1.1.1.35), encoded by (ECP03023084_RS02865 or ECP03023084_RS10040) and unknown gene.
- (S)-3-Hydroxydodecanoyl-CoA ⇌ trans-Dodec-2-enoyl-CoA + H2O in the cytosol. 3-hydroxyacyl-CoA dehydratase (3-hydroxydodecanoyl-CoA) (EC 4.2.1.17), encoded by ECP03023084_RS02865 or ECP03023084_RS10040.
- 3-Oxotetradecanoyl-CoA + H+ + NADH ⇌ (S)-3-Hydroxytetradecanoyl-CoA + NAD+ in the cytosol. 3-hydroxyacyl-CoA dehydrogenase (3-oxotetradecanoyl-CoA) (EC 1.1.1.35), encoded by (ECP03023084_RS02865 or ECP03023084_RS10040) and unknown gene.
- (S)-3-Hydroxytetradecanoyl-CoA ⇌ H2O + trans-Tetradec-2-enoyl-CoA in the cytosol. 3-hydroxyacyl-CoA dehydratase (3-hydroxytetradecanoyl-CoA) (EC 4.2.1.17), encoded by ECP03023084_RS02865 or ECP03023084_RS10040.
- 3-oxopalmitoyl-CoA(4-) + H+ + NADH ⇌ (S)-3-Hydroxyhexadecanoyl-CoA + NAD+ in the cytosol. 3-hydroxyacyl-CoA dehydrogenase (3-oxohexadecanoyl-CoA) (EC 1.1.1.35), encoded by (ECP03023084_RS02865 or ECP03023084_RS10040) and unknown gene.
- (S)-3-Hydroxyhexadecanoyl-CoA ⇌ H2O + trans-Hexadec-2-enoyl-CoA in the cytosol. 3-hydroxyacyl-CoA dehydratase (3-hydroxyhexadecanoyl-CoA) (EC 4.2.1.17), encoded by ECP03023084_RS10040 or ECP03023084_RS02865.
- (3S)-3-Hydroxyadipyl-CoA + NAD+ → H+ + NADH + 3-Oxoadipyl-CoA in the cytosol. 3-hydroxyadipyl-CoA dehydrogenase (NADH) (EC 1.1.1.35), encoded by (ECP03023084_RS02865 or ECP03023084_RS10040) and unknown gene.
- Acetyl-ACP + H+ + Malonyl-[acyl-carrier protein] → acyl carrier protein + Acetoacetyl-ACP + CO2 in the cytosol. beta-ketoacyl-ACP synthase (EC 2.3.1.41), encoded by (ECP03023084_RS15855 and ECP03023084_RS15835) or ECP03023084_RS10115.
- Acetoacetyl-ACP + H+ + NADPH ⇌ (3R)-3-Hydroxyacyl-[acyl-carrier protein] + NADP+ in the cytosol. 3-oxoacyl-[acyl-carrier-protein] reductase (n-C4:0) (EC 1.1.1.100), encoded by ECP03023084_RS01145 or ECP03023084_RS15845.
- (3R)-3-Hydroxyacyl-[acyl-carrier protein] → But-2-enoyl-[acyl-carrier protein] + H2O in the cytosol. 3-hydroxyacyl-[acyl-carrier-protein] dehydratase (n-C4:0) (EC 4.2.1.59), no gene assigned.
- But-2-enoyl-[acyl-carrier protein] + H+ + NADH → Butyryl-ACP (n-C4:0ACP) + NAD+ in the cytosol. enoyl-[acyl-carrier-protein] reductase (NADH) (n-C4:0) (EC 1.3.1.9), encoded by ECP03023084_RS14960.
- Butyryl-ACP (n-C4:0ACP) + H+ + Malonyl-[acyl-carrier protein] → 3-Oxohexanoyl-[acyl-carrier protein] + acyl carrier protein + CO2 in the cytosol. 3-oxoacyl-[acyl-carrier-protein] synthase (n-C6:0) (EC 2.3.1.41), encoded by (ECP03023084_RS15855 and ECP03023084_RS15835) or ECP03023084_RS10115.
- 3-Oxohexanoyl-[acyl-carrier protein] + H+ + NADPH ⇌ (R)-3-Hydroxyhexanoyl-[acyl-carrier protein] + NADP+ in the cytosol. 3-oxoacyl-[acyl-carrier-protein] reductase (n-C6:0) (EC 1.1.1.100), encoded by ECP03023084_RS15845 or ECP03023084_RS01145.
- (R)-3-Hydroxyhexanoyl-[acyl-carrier protein] → H2O + trans-Hex-2-enoyl-[acyl-carrier protein] in the cytosol. 3-hydroxyacyl-[acyl-carrier-protein] dehydratase (n-C6:0) (EC 4.2.1.59), no gene assigned.
- H+ + NADH + trans-Hex-2-enoyl-[acyl-carrier protein] → Hexanoyl-ACP (n-C6:0ACP) + NAD+ in the cytosol. enoyl-[acyl-carrier-protein] reductase (NADH) (n-C6:0) (EC 1.3.1.9), encoded by ECP03023084_RS14960.
- H+ + Hexanoyl-ACP (n-C6:0ACP) + Malonyl-[acyl-carrier protein] → 3-Oxooctanoyl-[acyl-carrier protein] + acyl carrier protein + CO2 in the cytosol. 3-oxoacyl-[acyl-carrier-protein] synthase (n-C8:0) (EC 2.3.1.41), encoded by (ECP03023084_RS15835 and ECP03023084_RS15855) or ECP03023084_RS10115.
- 3-Oxooctanoyl-[acyl-carrier protein] + H+ + NADPH ⇌ (R)-3-Hydroxyoctanoyl-[acyl-carrier protein] + NADP+ in the cytosol. 3-oxoacyl-[acyl-carrier-protein] reductase (n-C8:0) (EC 1.1.1.100), encoded by ECP03023084_RS15845 or ECP03023084_RS01145.
- (R)-3-Hydroxyoctanoyl-[acyl-carrier protein] → H2O + trans-Oct-2-enoyl-[acyl-carrier protein] in the cytosol. 3-hydroxyacyl-[acyl-carrier-protein] dehydratase (n-C8:0) (EC 4.2.1.59), no gene assigned.
- H+ + NADH + trans-Oct-2-enoyl-[acyl-carrier protein] → NAD+ + Octanoyl-ACP (n-C8:0ACP) in the cytosol. enoyl-[acyl-carrier-protein] reductase (NADH) (n-C8:0) (EC 1.3.1.9), encoded by ECP03023084_RS14960.
- H+ + Malonyl-[acyl-carrier protein] + Octanoyl-ACP (n-C8:0ACP) → 3-Oxodecanoyl-[acyl-carrier protein] + acyl carrier protein + CO2 in the cytosol. 3-oxoacyl-[acyl-carrier-protein] synthase (n-C10:0) (EC 2.3.1.41), encoded by (ECP03023084_RS15855 and ECP03023084_RS15835) or ECP03023084_RS10115.
- 3-Oxodecanoyl-[acyl-carrier protein] + H+ + NADPH ⇌ (R)-3-Hydroxydecanoyl-[acyl-carrier protein] + NADP+ in the cytosol. 3-oxoacyl-[acyl-carrier-protein] reductase (n-C10:0) (EC 1.1.1.100), encoded by ECP03023084_RS15845 or ECP03023084_RS01145.
- (R)-3-Hydroxydecanoyl-[acyl-carrier protein] → H2O + trans-Dec-2-enoyl-[acyl-carrier protein] in the cytosol. 3-hydroxyacyl-[acyl-carrier-protein] dehydratase (n-C10:0) (EC 4.2.1.59), no gene assigned.
- H+ + NADH + trans-Dec-2-enoyl-[acyl-carrier protein] → Decanoyl-ACP (n-C10:0ACP) + NAD+ in the cytosol. enoyl-[acyl-carrier-protein] reductase (NADH) (n-C10:0) (EC 1.3.1.9), encoded by ECP03023084_RS14960.
- Decanoyl-ACP (n-C10:0ACP) + H+ + Malonyl-[acyl-carrier protein] → 3-Oxododecanoyl-[acyl-carrier protein] + acyl carrier protein + CO2 in the cytosol. 3-oxoacyl-[acyl-carrier-protein] synthase (n-C12:0) (EC 2.3.1.41), encoded by (ECP03023084_RS15855 and ECP03023084_RS15835) or ECP03023084_RS10115.
- 3-Oxododecanoyl-[acyl-carrier protein] + H+ + NADPH ⇌ (R)-3-Hydroxydodecanoyl-[acyl-carrier protein] + NADP+ in the cytosol. 3-oxoacyl-[acyl-carrier-protein] reductase (n-C12:0) (EC 1.1.1.100), encoded by ECP03023084_RS01145 or ECP03023084_RS15845.
- (R)-3-Hydroxydodecanoyl-[acyl-carrier protein] → H2O + trans-Dodec-2-enoyl-[acyl-carrier protein] in the cytosol. 3-hydroxyacyl-[acyl-carrier-protein] dehydratase (n-C12:0) (EC 4.2.1.59), no gene assigned.
- H+ + NADH + trans-Dodec-2-enoyl-[acyl-carrier protein] → Dodecanoyl-ACP (n-C12:0ACP) + NAD+ in the cytosol. enoyl-[acyl-carrier-protein] reductase (NADH) (n-C12:0) (EC 1.3.1.9), encoded by ECP03023084_RS14960.
- Dodecanoyl-ACP (n-C12:0ACP) + H+ + Malonyl-[acyl-carrier protein] → 3-Oxotetradecanoyl-[acyl-carrier protein] + acyl carrier protein + CO2 in the cytosol. 3-oxoacyl-[acyl-carrier-protein] synthase (n-C14:0) (EC 2.3.1.41), encoded by (ECP03023084_RS15835 and ECP03023084_RS15855) or ECP03023084_RS10115.
- 3-Oxotetradecanoyl-[acyl-carrier protein] + H+ + NADPH ⇌ (R)-3-Hydroxytetradecanoyl-[acyl-carrier protein] + NADP+ in the cytosol. 3-oxoacyl-[acyl-carrier-protein] reductase (n-C14:0) (EC 1.1.1.100), encoded by ECP03023084_RS15845 or ECP03023084_RS01145.
- (R)-3-Hydroxytetradecanoyl-[acyl-carrier protein] → H2O + trans-Tetradec-2-enoyl-[acyl-carrier protein] in the cytosol. 3-hydroxyacyl-[acyl-carrier-protein] dehydratase (n-C14:0) (EC 4.2.1.59), no gene assigned.
- H+ + NADH + trans-Tetradec-2-enoyl-[acyl-carrier protein] → Myristoyl-ACP (n-C14:0ACP) + NAD+ in the cytosol. enoyl-[acyl-carrier-protein] reductase (NADH) (n-C14:0) (EC 1.3.1.9), encoded by ECP03023084_RS14960.
- H+ + Malonyl-[acyl-carrier protein] + Myristoyl-ACP (n-C14:0ACP) → 3-Oxohexadecanoyl-[acyl-carrier protein] + acyl carrier protein + CO2 in the cytosol. 3-oxoacyl-[acyl-carrier-protein] synthase (n-C16:0) (EC 2.3.1.41), encoded by (ECP03023084_RS15855 and ECP03023084_RS15835) or ECP03023084_RS10115.
- 3-Oxohexadecanoyl-[acyl-carrier protein] + H+ + NADPH ⇌ R-3-hydroxypalmitoyl-[acyl-carrier protein] + NADP+ in the cytosol. 3-oxoacyl-[acyl-carrier-protein] reductase (n-C16:0) (EC 1.1.1.100), encoded by ECP03023084_RS01145 or ECP03023084_RS15845.
- R-3-hydroxypalmitoyl-[acyl-carrier protein] → H2O + trans-Hexadec-2-enoyl-[acyl-carrier protein] in the cytosol. 3-hydroxyacyl-[acyl-carrier-protein] dehydratase (n-C16:0) (EC 4.2.1.59), no gene assigned.
- H+ + NADH + trans-Hexadec-2-enoyl-[acyl-carrier protein] → NAD+ + Palmitoyl-ACP (n-C16:0ACP) in the cytosol. enoyl-[acyl-carrier-protein] reductase (NADH) (n-C16:0) (EC 1.3.1.9), encoded by ECP03023084_RS14960.
- H+ + Malonyl-[acyl-carrier protein] + Palmitoyl-ACP (n-C16:0ACP) → 3-Oxooctadecanoyl-[acyl-carrier protein] + acyl carrier protein + CO2 in the cytosol. 3-oxoacyl-[acyl-carrier-protein] synthase (n-C18:0) (EC 2.3.1.41), encoded by ECP03023084_RS15855 and ECP03023084_RS15835.
- 3-Oxooctadecanoyl-[acyl-carrier protein] + H+ + NADPH ⇌ (R)-3-Hydroxyoctadecanoyl-[acyl-carrier protein] + NADP+ in the cytosol. 3-oxoacyl-[acyl-carrier-protein] reductase (n-C18:0) (EC 1.1.1.100), encoded by ECP03023084_RS01145 or ECP03023084_RS15845.
- (R)-3-Hydroxyoctadecanoyl-[acyl-carrier protein] → H2O + trans-octadec-2-enoyl-[acyl-carrier protein] in the cytosol. 3-hydroxyacyl-[acyl-carrier-protein] dehydratase (n-C18:0) (EC 4.2.1.59), no gene assigned.
- H+ + NADH + trans-octadec-2-enoyl-[acyl-carrier protein] → NAD+ + Octadecanoyl-ACP (n-C18:0ACP) in the cytosol. enoyl-[acyl-carrier-protein] reductase (NADH) (n-C18:0) (EC 1.3.1.9), encoded by ECP03023084_RS14960.

Subsystem: Fatty acid synthesis